# D-Allulose Degradation (SMP0405903)

Organism: Alistipes onderdonkii WAL 8169 = DSM 19147
Category: Metabolite Pathway / Metabolic
Propagated by homology from SMP0000845

## Description
D-allose can be used as source of carbon for E.coli. D-allose is imported into E.coli by D-allose ABC transporter without phosphorylation. Allose-6-phosphate isomerase and allulose-6-phosphate 3-epimerase catalyze the remaining reactions resulting in D-allulose 6 phosphate and Beta-D-fructofuranose 6-phosphate respectively. Once Beta D fructofuranose 6-phosphate is synthesized, it can be used in the glycolysis and pyruvatedehydrogenase pathway.